One subsystem of 1950410.0 (lanl/friendlyNets), a genome-scale metabolic model of Bacteroidales bacterium UBA1458: 3 reactions and 6 genes.
The model file names no subsystems; reactions are grouped by the subsystem or pathway that their identifiers have in BiGG, VMH, KEGG or MetaCyc, so a group may be only a fragment of its pathway.

1. ATP:glycerol 3-phosphotransferase, EC 2.7.1.30
   ATP + Glycerol → ADP + H+ + Glycerol-3-phosphate  (cytosol)
   Genes: MDA3823571.1

2. Glycerol:NAD+ oxidoreductase, EC 1.1.1.-, 1.1.1.1, 1.1.1.21
   NAD + Glycerol ⇌ NADH + H+ + D-Glyceraldehyde  (cytosol)
   Genes: MDA3821900.1 or MDA3821302.1 or MDA3823332.1 or MDA3824282.1

3. D-Glyceraldehyde:NAD+ oxidoreductase, EC 1.2.1.3
   H2O + NAD + D-Glyceraldehyde → Glycerate + NADH + 2 H+  (cytosol)
   Genes: MDA3824290.1

Subsystem: Glycerolipid metabolism